# Alanine, aspartate and glutamate metabolism - Streptococcus pneumoniae 70585 (serotype 5)
KEGG pathway snm00250
Organism: Streptococcus pneumoniae 70585 (serotype 5) (Prokaryotes > Bacteria > Bacilli > Streptococcus)
Derived from the reference map by orthology, which does not show that the pathway is active here.
Class: Metabolism > Amino acid metabolism

Reactions
* L-Glutamate <=> Ammonia + 2-Oxoglutarate. L-Glutamate + NADP+ + H2O <=> 2-Oxoglutarate + Ammonia + NADPH + H+ (R00248, EC 1.4.1.4). Catalysed by glutamate dehydrogenase (NADP+): SP70585_1369.
* L-Glutamate => L-Glutamine. ATP + L-Glutamate + Ammonia <=> ADP + Orthophosphate + L-Glutamine (R00253, EC 6.3.1.2). Catalysed by glutamine synthetase: glnA (SP70585_0562).
* L-Glutamine => Ammonia + L-Glutamate. L-Glutamine + H2O <=> L-Glutamate + Ammonia (R00256, EC 6.3.5.5). Catalysed by carbamoyl-phosphate synthase large subunit: carB (SP70585_1338); carbamoyl-phosphate synthase small subunit: carA (SP70585_1339).
* L-Glutamine => Carbamoyl phosphate. 2 ATP + L-Glutamine + HCO3- + H2O <=> 2 ADP + Orthophosphate + L-Glutamate + Carbamoyl phosphate (R00575, EC 6.3.5.5). Catalysed by carbamoyl-phosphate synthase large subunit: carB; carbamoyl-phosphate synthase small subunit: carA.
* L-Glutamine => D-Glucosamine 6-phosphate. L-Glutamine + D-Fructose 6-phosphate <=> L-Glutamate + D-Glucosamine 6-phosphate (R00768, EC 2.6.1.16). Catalysed by glutamine---fructose-6-phosphate transaminase (isomerizing): glmS (SP70585_0326).
* L-Glutamine => 5-Phosphoribosylamine. 5-Phosphoribosylamine + Diphosphate + L-Glutamate <=> L-Glutamine + 5-Phospho-alpha-D-ribose 1-diphosphate + H2O (R01072, EC 2.4.2.14). Catalysed by amidophosphoribosyltransferase: purF (SP70585_0113).
* L-Alanine <=> Pyruvate. L-Alanine + 2-Oxoglutarate <=> Pyruvate + L-Glutamate (R00258, EC 2.6.1.2). Catalysed by alanine-synthesizing transaminase: SP70585_2066.
* L-Aspartate => L-Asparagine. ATP + L-Aspartate + Ammonia <=> AMP + Diphosphate + L-Asparagine (R00483, EC 6.3.1.1). Catalysed by aspartate--ammonia ligase: asnA (SP70585_2043).
* L-Asparagine => L-Aspartate. L-Asparagine + H2O <=> L-Aspartate + Ammonia (R00485, EC 3.5.1.1). Catalysed by L-asparaginase: SP70585_2070.
* L-Aspartate <=> L-Asparagine. ATP + L-Aspartate + L-Glutamine + H2O <=> AMP + Diphosphate + L-Asparagine + L-Glutamate (R00578, EC 6.3.5.4). Catalysed by asparagine synthase (glutamine-hydrolysing): SP70585_1296.
* L-Asparagine => 2-Oxosuccinamate. L-Asparagine + 2-Oxo acid <=> 2-Oxosuccinamate + L-Amino acid (R01346, EC 2.6.1.14). Catalysed by asparagine---oxo-acid transaminase: SP70585_1583.
* L-Aspartate => N6-(1,2-Dicarboxyethyl)-AMP. GTP + IMP + L-Aspartate <=> GDP + Orthophosphate + N6-(1,2-Dicarboxyethyl)-AMP (R01135, EC 6.3.4.4). Catalysed by adenylosuccinate synthase: purA (SP70585_0027).
* N6-(1,2-Dicarboxyethyl)-AMP => Fumarate. N6-(1,2-Dicarboxyethyl)-AMP <=> Fumarate + AMP (R01083, EC 4.3.2.2). Catalysed by adenylosuccinate lyase: purB (SP70585_0123).
* L-Aspartate => N-Carbamoyl-L-aspartate. Carbamoyl phosphate + L-Aspartate <=> Orthophosphate + N-Carbamoyl-L-aspartate (R01397, EC 2.1.3.2). Catalysed by aspartate carbamoyltransferase catalytic subunit: pyrB (SP70585_1340).
* N-(L-Arginino)succinate => Fumarate. N-(L-Arginino)succinate <=> Fumarate + L-Arginine (R01086, EC 4.3.2.1). Catalysed by argininosuccinate lyase: argH (SP70585_0178).
